D-Glutamine and D-glutamate metabolism in Bifidobacterium dentium
Subsystem of 1689.18 (emmamglass/PATHGENN), a genome-scale metabolic model of Bifidobacterium dentium. It holds 4 reactions and 4 genes.
The model file names no subsystems; reactions are grouped by the subsystem or pathway that their identifiers have in BiGG, VMH, KEGG or MetaCyc, so a group may be only a fragment of its pathway.
Gene identifiers with a prefix, such as bde:BDP_1630, appear to be sequence matches in KEGG and can belong to other species.

1. Glutamate Racemase (rxn00193_c), EC 5.1.1.3
   L-Glutamate <=> D-Glutamate  (cytosol)
   Genes: bde:BDP_1630

2. UDP-N-acetylmuramoyl-L-alanine:D-glutamate ligase(ADP-forming) (rxn02008_c), EC 6.3.2.9
   UDP-N-acetylmuramoyl-L-alanine + ATP + D-Glutamate => UDP-N-acetylmuramoyl-L-alanyl-D-glutamate + ADP + Phosphate + H+  (cytosol)
   Genes: bde:BDP_1544

3. D-Glutamate Hydro-Lyase (Cyclizing; 5-Oxo-D-Proline-Forming) (rxn01157_c), EC 4.2.1.48
   D-Glutamate <=> 5-Oxo-D-proline + H2O  (cytosol)
   Genes: bde:BDP_0108

4. UDP-N-acetylmuramate:L-alanine ligase (ADP-forming) (rxn02286_c), EC 6.3.2.8
   ATP + L-Alanine + UDP-MurNAc => ADP + Phosphate + H+ + UDP-N-acetylmuramoyl-L-alanine  (cytosol)
   Genes: bde:BDP_1541

Genes: bde:BDP_1630, bde:BDP_1544, bde:BDP_1541, bde:BDP_0108